Exchange and demand reactions in Staphylococcus saprophyticus subsp. saprophyticus ATCC 15305 = NCTC 7292
Subsystem of 342451.11 (emmamglass/PATHGENN), a genome-scale metabolic model of Staphylococcus saprophyticus subsp. saprophyticus ATCC 15305 = NCTC 7292. It holds 48 reactions.

Boundary reactions, extracellular, both ways: Ca2+; L-Cysteine; Pyridoxol; L-Methionine; K+; PAN; Mn2+; L-Isoleucine; Cl-; L-Lysine; Fe2+; L-Tyrosine; Riboflavin; Phosphate; Nicotinamide; L-Valine; L-Glutamate; Folate; Cytosine; Co2+; Mg; L-Leucine; L-Tryptophan; L-Proline; L-Arginine; L-Histidine; BIOT; HYXN; Na+; L-Alanine; L-Asparagine; L-Aspartate; L-Glutamine; Glycine; L-Phenylalanine; L-Serine; L-Threonine; D-Glucose; methanophenazine (reduced); heterodisulfide.

Boundary reactions, cytosol, leaves the system: Biomass.

Boundary reactions, cytosol, both ways: Nitrate; Sulfite; methanophenazine (oxidized); CoM-S-S-CoB; N-Carbamoyl-L-aspartate; Urea; N2.